A KEGG organism pathway
Organism: Pseudomonas sp. MRSN12121 (Prokaryotes > Bacteria > other Gammaproteobacteria > Pseudomonas)
Projected from a reference pathway through KEGG orthologs, so not all of it need apply to this organism.

Reaction sequence 1:
(1) Pantothenate => D-4'-Phosphopantothenate. ATP + Pantothenate <=> ADP + D-4'-Phosphopantothenate (R03018, EC 2.7.1.33). Catalysed by type III pantothenate kinase: TO66_28240.
(2) D-4'-Phosphopantothenate => (R)-4'-Phosphopantothenoyl-L-cysteine. CTP + D-4'-Phosphopantothenate + L-Cysteine <=> CMP + Diphosphate + (R)-4'-Phosphopantothenoyl-L-cysteine (R04231, EC 6.3.2.5). Catalysed by phosphopantothenoylcysteine decarboxylase / phosphopantothenate---cysteine ligase: TO66_30820.
(3) (R)-4'-Phosphopantothenoyl-L-cysteine => Pantetheine 4'-phosphate. (R)-4'-Phosphopantothenoyl-L-cysteine <=> Pantetheine 4'-phosphate + CO2 (R03269, EC 4.1.1.36). Catalysed by phosphopantothenoylcysteine decarboxylase / phosphopantothenate---cysteine ligase: TO66_30820.
(4) Pantetheine 4'-phosphate <=> Dephospho-CoA. ATP + Pantetheine 4'-phosphate <=> Diphosphate + Dephospho-CoA (R03035, EC 2.7.7.3). Catalysed by pantetheine-phosphate adenylyltransferase: TO66_29675.
(5) Dephospho-CoA => CoA. ATP + Dephospho-CoA <=> ADP + CoA (R00130, EC 2.7.1.24). Catalysed by dephospho-CoA kinase: TO66_26830.

Reaction sequence 2:
(1) Uracil <=> 5,6-Dihydrouracil. 5,6-Dihydrouracil + NAD+ <=> Uracil + NADH + H+ (R00977, EC 1.3.1.1). Catalysed by dihydropyrimidine dehydrogenase (NAD+) subunit PreT: TO66_12390; dihydropyrimidine dehydrogenase (NAD+) subunit PreA: TO66_12385.
(2) 5,6-Dihydrouracil => 3-Ureidopropionate. 5,6-Dihydrouracil + H2O <=> 3-Ureidopropionate (R02269, EC 3.5.2.2). Catalysed by dihydropyrimidinase: TO66_12395.
(3) 3-Ureidopropionate => beta-Alanine. 3-Ureidopropionate + H2O <=> beta-Alanine + CO2 + Ammonia (R00905, EC 3.5.1.6). Catalysed by beta-ureidopropionase / N-carbamoyl-L-amino-acid hydrolase: TO66_12405, TO66_15285, TO66_20860, TO66_21760.
(4) New starting compound: Thymine => (R)-5,6-Dihydrothymine. (R)-5,6-Dihydrothymine + NAD+ <=> Thymine + NADH + H+ (R11026, EC 1.3.1.1). Catalysed by dihydropyrimidine dehydrogenase (NAD+) subunit PreT: TO66_12390; dihydropyrimidine dehydrogenase (NAD+) subunit PreA: TO66_12385.
(5) (R)-5,6-Dihydrothymine => (R)-3-Ureidoisobutyrate. (R)-5,6-Dihydrothymine + H2O <=> (R)-3-Ureidoisobutyrate (R03055, EC 3.5.2.2). Catalysed by dihydropyrimidinase: TO66_12395.
(6) (R)-3-Ureidoisobutyrate => (R)-3-Amino-2-methylpropanoate. (R)-3-Ureidoisobutyrate + H2O <=> (R)-3-Amino-2-methylpropanoate + CO2 + Ammonia (R04666, EC 3.5.1.6). Catalysed by beta-ureidopropionase / N-carbamoyl-L-amino-acid hydrolase: TO66_12405, TO66_15285, TO66_20860, TO66_21760.

Reaction sequence 3 (genes listed for only part of it):
(1) L-Valine <=> 3-Methyl-2-oxobutanoic acid. L-Valine + 2-Oxoglutarate <=> 3-Methyl-2-oxobutanoic acid + L-Glutamate (R01214, EC 2.6.1.42). Catalysed by branched-chain amino acid aminotransferase: TO66_12320.
(2) 3-Methyl-2-oxobutanoic acid => 2-Dehydropantoate. 5,10-Methylenetetrahydrofolate + 3-Methyl-2-oxobutanoic acid + H2O <=> Tetrahydrofolate + 2-Dehydropantoate (R01226, EC 2.1.2.11). Catalysed by 3-methyl-2-oxobutanoate hydroxymethyltransferase: TO66_26525, panB (TO66_26770).
(3) 2-Dehydropantoate <=> (R)-Pantoate. (R)-Pantoate + NADP+ <=> 2-Dehydropantoate + NADPH + H+ (R02472, EC 1.1.1.169). Catalysed by 2-dehydropantoate 2-reductase: TO66_13020, TO66_22370, TO66_24430.
(4) New starting compound: L-Aspartate => beta-Alanine. Reaction R00489. No gene is listed for this step.
(5) (R)-Pantoate + beta-Alanine => Pantothenate. ATP + (R)-Pantoate + beta-Alanine <=> AMP + Diphosphate + Pantothenate (R02473, EC 6.3.2.1). Catalysed by pantoate--beta-alanine ligase: TO66_26775.

Further reactions:
3-Aminopropanal => beta-Alanine. 3-Aminopropanal + NAD+ + H2O <=> beta-Alanine + NADH + H+ (R00904, EC 1.2.1.3). Catalysed by aldehyde dehydrogenase (NAD+): TO66_13025, TO66_13295, TO66_15675.
Pantetheine 4'-phosphate <=> Dephospho-CoA. Dephospho-CoA + H2O <=> Pantetheine 4'-phosphate + AMP (R03036, EC 3.6.1.9). Catalysed by nucleoside triphosphate diphosphatase: TO66_23230.
CoA + Apo-[acyl-carrier protein] => Acyl-carrier protein + Adenosine 3',5'-bisphosphate. CoA + Apo-[acyl-carrier protein] <=> Adenosine 3',5'-bisphosphate + Acyl-carrier protein (R01625, EC 2.7.8.7). Catalysed by enterobactin synthetase component D / holo-[acyl-carrier protein] synthase: TO66_23355.
Acyl-carrier protein => Pantetheine 4'-phosphate + Apo-[acyl-carrier protein]. Acyl-carrier protein + H2O <=> Pantetheine 4'-phosphate + Apo-[acyl-carrier protein] (R01623, EC 3.1.4.14). Catalysed by acyl carrier protein phosphodiesterase: TO66_06800.
Pyruvate => (S)-2-Acetolactate. (S)-2-Acetolactate + CO2 <=> 2 Pyruvate (R00226, EC 2.2.1.6). Catalysed by acetolactate synthase I/II/III large subunit: TO66_24630, TO66_26655; acetolactate synthase I/III small subunit: ilvH (TO66_26650).
(S)-2-Acetolactate => (R)-2,3-Dihydroxy-3-methylbutanoate. (R)-2,3-Dihydroxy-3-methylbutanoate + NADP+ <=> (S)-2-Acetolactate + NADPH + H+ (R04439, EC 1.1.1.86). Catalysed by ketol-acid reductoisomerase: TO66_26645.
(R)-2,3-Dihydroxy-3-methylbutanoate => 3-Methyl-2-oxobutanoic acid. (R)-2,3-Dihydroxy-3-methylbutanoate <=> 3-Methyl-2-oxobutanoic acid + H2O (R04441, EC 4.2.1.9). Catalysed by dihydroxy-acid dehydratase: TO66_29710.
Pantetheine => Pantetheine 4'-phosphate. ATP + Pantetheine <=> ADP + Pantetheine 4'-phosphate (R02971, EC 2.7.1.33). Catalysed by type III pantothenate kinase: TO66_28240.
N-((R)-Pantothenoyl)-L-cysteine => (R)-4'-Phosphopantothenoyl-L-cysteine. ATP + N-((R)-Pantothenoyl)-L-cysteine <=> ADP + (R)-4'-Phosphopantothenoyl-L-cysteine (R04391, EC 2.7.1.33). Catalysed by type III pantothenate kinase: TO66_28240.

Name of this pathway: Pantothenate and CoA biosynthesis - Pseudomonas sp. MRSN12121
KEGG pathway psem00770
Class: Metabolism > Metabolism of cofactors and vitamins

Modules complete in this genome:
Valine/isoleucine biosynthesis, pyruvate => valine / 2-oxobutanoate => isoleucine (M00019)
Pyrimidine degradation, uracil => beta-alanine, thymine => 3-aminoisobutanoate (M00046)
Coenzyme A biosynthesis, pantothenate => CoA (M00120)
